Cardiolipin Biosynthesis CL(a-13:0/i-21:0/i-19:0/a-25:0) (SMP0048392, PW049298)

Organism: Homo sapiens
Category: Disease

Summary
Cardiolipin (CL) is an important component of the inner mitochondrial membrane where it constitutes about 20% of the total lipid composition. It is essential for the optimal function of numerous enzymes that are involved in mitochondrial energy metabolism. (Wikipedia) Cardiolipin biosynthesis occurs mainly in the mitochondria, but there also exists an alternative synthesis route for CDP-diacylglycerol that takes place in the endoplasmic reticulum. This second route may supplement this pathway. All membrane-localized enzymes are coloured dark green in the image. First, dihydroxyacetone phosphate (or glycerone phosphate) from glycolysis is used by the cytosolic enzyme glycerol-3-phosphate dehydrogenase [NAD(+)] to synthesize sn-glycerol 3-phosphate. Second, the mitochondrial outer membrane enzyme glycerol-3-phosphate acyltransferase esterifies an acyl-group to the sn-1 position of sn-glycerol 3-phosphate to form 1-acyl-sn-glycerol 3-phosphate (lysophosphatidic acid or LPA). Third, the enzyme 1-acyl-sn-glycerol-3-phosphate acyltransferase converts LPA into phosphatidic acid (PA or 1,2-diacyl-sn-glycerol 3-phosphate) by esterifying an acyl-group to the sn-2 position of the glycerol backbone. PA is then transferred to the inner mitochondrial membrane to continue cardiolipin synthesis. Fourth, magnesium-dependent phosphatidate cytidylyltransferase catalyzes the conversion of PA into CDP-diacylglycerol. Fifth, CDP-diacylglycerol--glycerol-3-phosphate 3-phosphatidyltransferase synthesizes phosphatidylglycerophosphate (PGP). Sixth, phosphatidylglycerophosphatase and protein-tyrosine phosphatase dephosphorylates PGP to form phosphatidylglycerol (PG). Last, cardiolipin synthase catalyzes the synthesis of cardiolipin by transferring a phosphatidyl group from a second CDP-diacylglycerol to PG. It requires a divalent metal cation cofactor. Newly synthesized cardiolipins undergo remodeling, a process carried out by the enzyme tafazzin. A mutated tafazzin gene disrupts this post-synthetic remodeling and causes Barth syndrome (BTHS), an X-linked human disease (PMID: 16973164). BTHS patients seem to lack acyl specificity and consequently, many potential cardiolipin species can exist (PMID: 16226238).

Proteins
Phosphatidate cytidylyltransferase 2 (CDS2, O95674); Cardiolipin synthase (CRLS1, Q9UJA2); CDP-diacylglycerol--glycerol-3-phosphate 3-phosphatidyltransferase, mitochondrial (PGS1, Q32NB8); Glycerol-3-phosphate acyltransferase 1, mitochondrial (GPAM, Q9HCL2); Glycerol-3-phosphate dehydrogenase [NAD(+)], cytoplasmic (GPD1, P21695); Phosphatidylglycerophosphatase and protein-tyrosine phosphatase 1 (PTPMT1, Q8WUK0); 1-acyl-sn-glycerol-3-phosphate acyltransferase epsilon (AGPAT5, Q9NUQ2)

Metabolites
Anteisotridecanoyl-CoA; CDP-DG(a-13:0/i-21:0); CDP-DG(i-19:0/a-25:0); CL(a-13:0/i-21:0/i-19:0/a-25:0); Coenzyme A; Cytidine monophosphate; Cytidine triphosphate; Dihydroxyacetone phosphate; Glycerol 3-phosphate; Hydrogen Ion; Isoheneicosanoyl-CoA; LPA(a-13:0/0:0); NAD; NADH; PA(a-13:0/i-21:0); PG(a-13:0/i-21:0); PGP(a-13:0/i-21:0); Phosphate; Pyrophosphate; Water

Steps
1. NADH + Dihydroxyacetone phosphate + Hydrogen Ion => NAD + Glycerol 3-phosphate; catalyst: Glycerol-3-phosphate dehydrogenase [NAD(+)], cytoplasmic (GPD1)
2. Anteisotridecanoyl-CoA + Glycerol 3-phosphate => Coenzyme A + LPA(a-13:0/0:0); catalyst: Glycerol-3-phosphate acyltransferase 1, mitochondrial (GPAM)
3. Isoheneicosanoyl-CoA + LPA(a-13:0/0:0) => Coenzyme A + PA(a-13:0/i-21:0); catalyst: 1-acyl-sn-glycerol-3-phosphate acyltransferase epsilon (AGPAT5)
4. Cytidine triphosphate + PA(a-13:0/i-21:0) => CDP-DG(a-13:0/i-21:0) + Pyrophosphate; catalyst: Phosphatidate cytidylyltransferase 2 (CDS2); EC 2.7.7.41
5. CDP-DG(a-13:0/i-21:0) + Glycerol 3-phosphate => Cytidine monophosphate + PGP(a-13:0/i-21:0); catalyst: CDP-diacylglycerol--glycerol-3-phosphate 3-phosphatidyltransferase, mitochondrial (PGS1); EC 2.7.8.5
6. PGP(a-13:0/i-21:0) + Water => PG(a-13:0/i-21:0) + Phosphate; catalyst: Phosphatidylglycerophosphatase and protein-tyrosine phosphatase 1 (PTPMT1)
7. PG(a-13:0/i-21:0) + CDP-DG(i-19:0/a-25:0) => Cytidine monophosphate + CL(a-13:0/i-21:0/i-19:0/a-25:0); catalyst: Cardiolipin synthase (CRLS1)

Linked pathways
Glycolysis via Dihydroxyacetone phosphate

References
PMID 16678169, PMID 21173190, PMID 22409430, PMID 18238778, PMID 16460752, PMID 24549054, PMID 7772607, PMID 14702039, PMID 17974005